One subsystem of KBase model GCF_000177635.2, a genome-scale metabolic model of Desulfurispirillum indicum S5: 13 reactions and 14 genes.
The model file names no subsystems; reactions are grouped by the subsystem or pathway that their identifiers have in BiGG, VMH, KEGG or MetaCyc, so a group may be only a fragment of its pathway.

reaction | equation | compartment | EC | gene rule | PMID
dihydrolipoylprotein:NAD+ oxidoreductase | NAD + Dihydrolipolprotein <-> NADH + H+ + Lipoylprotein | cytosol | 1.8.1.4 | SELIN_RS00555 | -
ATP:L-aspartate 4-phosphotransferase | ATP + L-Aspartate <-> ADP + 4-Phospho-L-aspartate | cytosol | 2.7.2.4 | SELIN_RS04195 | -
L-Aspartate-4-semialdehyde:NADP+ oxidoreductase (phosphorylating) | NADPH + H+ + 4-Phospho-L-aspartate -> NADP + Phosphate + L-Aspartate4-semialdehyde | cytosol | 1.2.1.11 | SELIN_RS06695 | -
L-Homoserine:NAD+ oxidoreductase | NAD + L-Homoserine <-> NADH + H+ + L-Aspartate4-semialdehyde | cytosol | 1.1.1.3 | SELIN_RS04180 | -
L-Homoserine:NADP+ oxidoreductase | NADP + L-Homoserine <-> NADPH + H+ + L-Aspartate4-semialdehyde | cytosol | 1.1.1.3 | SELIN_RS04180 | -
5,10-Methylenetetrahydrofolate:glycine hydroxymethyltransferase | H2O + Glycine + 5-10-Methylenetetrahydrofolate <-> L-Serine + Tetrahydrofolate | cytosol | 2.1.2.1 | SELIN_RS05670 | -
L-serine hydro-lyase [adding 1-C-(indol-3-yl)glycerol 3-phosphate; L-tryptophan and glyceraldehyde-3-phosphate-forming] | L-Serine + Indoleglycerol phosphate -> H2O + L-Tryptophan + Glyceraldehyde3-phosphate | cytosol | 4.2.1.20 | SELIN_RS10645 and SELIN_RS00820 | -
ATP:L-homoserine O-phosphotransferase | ATP + L-Homoserine <-> ADP + H+ + O-Phospho-L-homoserine | cytosol | 2.7.1.39 | SELIN_RS12405 | -
O-phospho-L-homoserine phosphate-lyase (adding water;L-threonine-forming) | H2O + O-Phospho-L-homoserine -> Phosphate + L-Threonine | cytosol | 4.2.3.1, 4.2.99.2 | SELIN_RS04185 | -
L-threonine ammonia-lyase (2-oxobutanoate-forming) | L-Threonine -> NH3 + 2-Oxobutyrate | cytosol | 4.3.1.19 | SELIN_RS08325 | -
3-Phospho-D-glycerate:NAD+ 2-oxidoreductase | NAD + 3-Phosphoglycerate <-> NADH + H+ + 3-Phosphonooxypyruvate | cytosol | 1.1.1.95 | SELIN_RS10960 and SELIN_RS01825 and SELIN_RS06795 and SELIN_RS00900 | -
3-Phosphoserine:2-oxoglutarate aminotransferase | L-Glutamate + 3-Phosphonooxypyruvate -> 2-Oxoglutarate + phosphoserine | cytosol | 2.6.1.52 | - | -
O-phospho-L-serine phosphohydrolase | H2O + phosphoserine -> Phosphate + L-Serine | cytosol | 3.1.3.3 | SELIN_RS12405 | -

Subsystem: Glycine, serine and threonine metabolism